iNdis (maureencarey/paradigm): genome-scale metabolic model of an organism or community that the file does not name
File final_NdisplodereJUm2807.xml in the GitHub repository maureencarey/paradigm.

The model has 871 reactions, 832 metabolites and 66 genes. Metabolites by compartment: cytoplasm 685, extracellular 147.
The model file names no subsystems; reactions are grouped by the subsystem or pathway that their identifiers have in BiGG, VMH, KEGG or MetaCyc, so a group may be only a fragment of its pathway.

Subsystems (reactions, genes):
- Exchange and demand reactions: 147, 0
- Glycerolipid metabolism: 87, 0
- Transport, extracellular: 60, 0
- Transport: 51, 0
- Glycerophospholipid metabolism: 48, 5
- Nucleotide Salvage Pathway: 43, 4
- Transport, Inner Membrane: 38, 0
- Cofactor and Prosthetic Group Biosynthesis: 32, 11
- Cell Envelope Biosynthesis: 26, 0
- tRNA charging: 21, 1
- Glycolysis / Gluconeogenesis: 21, 6
- Alternate Carbon Metabolism: 14, 2
- Reactions with no subsystem: 13, 0
- Pentose phosphate pathway: 11, 1
- Fatty Acid Metabolism: 10, 0
- Lipids: 10, 0
- Valine, leucine and isoleucine degradation: 9, 0
- Oxidative Phosphorylation: 8, 0
- Fatty acid activation: 8, 0
- Phospholipid Biosynthesis: 8, 0
- Nucleotides: 8, 4
- Peptide metabolism: 8, 0
- Purine metabolism: 7, 2
- Fatty acid biosynthesis: 6, 0
- Nucleotide Metabolism: 6, 0
- Fatty acid elongation: 6, 0
- Methionine Metabolism: 5, 0
- Cysteine Metabolism: 5, 0
- Purine and Pyrimidine Biosynthesis: 5, 0
- Pyruvate metabolism: 4, 1
- Sterol Metabolism: 4, 0
- Glycine, serine and threonine metabolism: 4, 0
- N-Glycan biosynthesis: 4, 2
- Arginine and proline metabolism: 3, 0
- Glutathione metabolism: 3, 0
- Energy Metabolism: 3, 0
- Inositol phosphate metabolism: 3, 4
- Folate biosynthesis: 3, 0
- Alanine and Aspartate Metabolism: 3, 2
- Phosphoglycerolipid metabolism: 3, 0
- Glycolysis / Gluconeogenesis;Carbon fixation: 3, 1
- Glycoprotein Metabolism: 3, 0
- Lipopolysaccharide Biosynthesis / Recycling: 3, 0
- Citric Acid Cycle: 3, 0
- Biomass and maintenance functions: 2, 4
- Folate Metabolism: 2, 0
- Sphingolipid metabolism: 2, 0
- Aminosugars metabolism: 2, 0
- Glutamate metabolism: 2, 1
- Aromatic Compounds Degradation, Toluene Pathway: 2, 0
- Redox Metabolism: 2, 0
- Amino sugar and nucleotide sugar metabolism: 2, 0
- Fatty Acid Degradation: 2, 0
- Pyrimidine metabolism: 2, 0
- Starch and sucrose metabolism: 2, 0
- Lipid & Cell Wall Metabolism: 2, 0
- Amino acids and related molecules: 2, 0
- Methylglyoxal Metabolism: 2, 0
- Nitrogen metabolism: 2, 0
- Fructose and mannose metabolism: 2, 1
- Quinone Biosynthesis: 2, 0
- One carbon pool by folate: 2, 0
- Anaplerotic Reactions: 2, 0
- Cholesterol metabolism: 2, 0
- Selenoamino acid metabolism: 2, 0
- Porphyrin and chlorophyll metabolism: 2, 1
- Inorganic Ion Transport and Metabolism: 2, 1
- Carotenoid biosynthesis: 2, 0
- Murein Recycling: 2, 0
- Glucan Metabolism: 2, 0
- Vitamin B6 metabolism: 2, 0
- Membrane bioenergetics: 2, 0
- Gluconeogenesis: 1, 0
- ATP-driven transport: 1, 0
- Membrane Lipid Metabolism: 1, 0
- ROS Detoxification: 1, 0
- Cofactor and Prosthetic Group Metabolism: 1, 0
- Riboflavin metabolism: 1, 0
- ORN transport: 1, 0
- Carbohydrates and related molecules: 1, 0
- Phosphate and sulfur: 1, 0
- Glycine and Serine Metabolism: 1, 0
- Other Amino Acid Metabolism: 1, 0
- GlycolysisGluconeogenesis: 1, 0
- TCA cycle: 1, 0
- Phospholipid Metabolism: 1, 0
- Aromatic Compounds Degradation, B Ketoadipate pathway: 1, 0
- Nitrite metabolism: 1, 0
- Valine, leucine, and isoleucine metabolism: 1, 0
- Lipid Metabolism: 1, 0
- Translation: 1, 0
- Central Metabolism: 1, 0
- Thiamin Biosynthesis: 1, 0
- Alternate Carbon, Butanediol Metabolism: 1, 0
- Vitamins and Cofactor Biosynthesis: 1, 7
- Sterol Biosynthesis: 1, 1
- TETRAHYDROBIOPTERIN METABOLISM: 1, 1
- Threonine and Lysine Metabolism: 1, 1
- Aromatic Acid Breakdown: 1, 1
- Tyrosine, Tryptophan, and Phenylalanine Metabolism: 1, 1
- Pentose and glucuronate interconversions: 1, 1
- NAD Metabolism: 1, 1
- Asparagine metabolism: 1, 1
- Glycolysis/Gluconeogensis/Butanoate metabolism: 1, 0
- Pyruvate metabolism;Glyoxylate metabolism: 1, 0
- SUC transport: 1, 0
- Fatty acid synthesis: 1, 0
- Lysine metabolism: 1, 1
- Alanine and aspartate metabolism;Nitrogen metabolism: 1, 1
- Glycolysis / Gluconeogenesis;Alanine and aspartate metabolism: 1, 0
- Phenylalanine, tyrosine and tryptophan biosynthesis: 1, 1
- Carbon fixation: 1, 0
- Intracellular demand: 1, 0
- Pyruvate metabolism;CO2 fixation: 1, 0
- Amino acid metabolism: Cysteine and Methionine metabolism: 1, 0
- Secondary transporters: 1, 0
- Pyridoxine Metabolism: 1, 0

Biomass reaction generic_biomass: 0.1364 L-Alanine + 0.1349 L-Arginine + 0.6245 L-Asparagine + 0.2994 L-Aspartate + 60.01 ATP + 0.0674 L-Cysteine + 0.1353 L-Glutamine + 0.3505 L-Glutamate + 0.1827 Glycine + 0.1063 L-Histidine + 0.3566 L-Isoleucine + 0.3405 L-Leucine + 0.5124 L-Lysine + 0.1019 L-Methionine + 0.1823 L-Phenylalanine + 0.1085 L-Proline + 0.3055 L-Serine + 0.2045 L-Threonine + 0.02095 L-Tryptophan + 0.1379 L-Tyrosine + 0.203 L-Valine => 59.81 ADP + biomass + 59.81 H+ + 59.806 Phosphate

Biomass reaction protein aggregate reaction for biomass: 0.1364 L-Alanyl-tRNA(Ala) + 0.1349 L-Arginyl-tRNA(Arg) + 0.6245 L-Asparaginyl-tRNA(Asn) + 0.2994 L-Aspartyl-tRNA(Asp) + 0.0674 L-Cysteinyl-tRNA(Cys) + 0.1 N Formylmethionyl tRNA + 0.1353 L-Glutaminyl-tRNA(Gln) + 0.3505 L-Glutamyl-tRNA(Glu) + 0.1827 Glycyl-tRNA(Gly) + 0.1063 L-Histidyl-tRNA(His) + 0.3566 L-Isoleucyl-tRNA(Ile) + 0.3405 L-Leucyl-tRNA(Leu) + 0.5124 L-Lysine-tRNA (Lys) + 0.1019 L-Methionyl-tRNA (Met) + 0.1823 L-Phenylalanyl-tRNA(Phe) + 0.1085 L-Prolyl-tRNA(Pro) + 0.3055 L-Seryl-tRNA(Ser) + 0.2045 L-Threonyl-tRNA(Thr) + 0.02095 L-Tryptophanyl-tRNA(Trp) + 0.1379 L-Tyrosyl-tRNA(Tyr) + 0.203 L-Valyl-tRNA(Val) => protein